One subsystem of MD3 (SystemsBioinformatics/pub-data), a genome-scale metabolic model of Pseudomonas putida KT2440: 27 reactions and 28 genes.

1. Tetrapeptide (LalaDgluMdapDala) transport via ABC system (periplasm)
   L-alanine-D-glutamate-meso-2,6-diaminoheptanedioate-D-alanine [periplasm] + ATP [cytosol] + H2O [cytosol] -> L-alanine-D-glutamate-meso-2,6-diaminoheptanedioate-D-alanine [cytosol] + ADP [cytosol] + H+ [cytosol] + Phosphate [cytosol]
   Genes: PP_3220

2. 1;2-dihydroxy-3-keto-5-methylthiopentene dioxygenase, EC 1.13.11.54
   1,2-Dihydroxy-5-(methylthio)pent-1-en-3-one + O2 -> 2-keto-4-methylthiobutyrate + Formate + 2 H+  (cytosol)
   Genes: PP_1832

3. Arginine:plastoquinone oxidoreductase (thylakoid)
   L-Arginine [cytosol] + H2O [cytosol] + Plastoquinone [thylakoid membrane] -> 2-Oxoarginine [cytosol] + Ammonium [cytosol] + Plastoquinol [thylakoid membrane]
   Genes: PP_4983

4. Biotin acetyl CoA carboxylase ligase, EC 6.2.1.11, 6.3.4.10, 6.3.4.11, 6.3.4.15, 6.3.4.9
   ATP + Biotin + H+ -> Biotinyl 5 AMP + Diphosphate  (cytosol)
   Genes: PP_0437

5. Holocarboxylase synthestase (biotin protein ligase)
   Apo-carboxylase + Biotinyl 5 AMP -> AMP + Holo-[carboxylase] + H+  (cytosol)
   Genes: PP_0437

6. Biomass: DNA
   0.7237 DATP C10H12N5O12P3 + 0.89986 DCTP C9H12N3O13P3 + 0.89986 DGTP C10H12N5O13P3 + 0.7237 DTTP -> DNA component of biomass + 3.24711 Diphosphate  (cytosol)
   Genes: PP_0123 and PP_1966 and PP_4269 and PP_1606 and PP_0011

7. 7-deaza-7-carboxyguanine synthase, EC 4.3.99.3
   6-carboxy-5,6,7,8-tetrahydropterin + H+ -> 7-deaza-7-carboxyguanine + Ammonium  (cytosol)
   Genes: PP_1225

8. Cellulose synthase
   D-Glucose + UDPglucose -> Cellulose (beta-1,4-glucan) + H2O + H+ + UDP  (cytosol)
   Genes: PP_2635

9. Cobaltochelatase
   ATP + Co2+ + H2O + Hydrogenobyrinate a,c diamide -> ADP + Cob(II)yrinate a,c diamide + 3 H+ + Phosphate  (cytosol)
   Genes: PP_3508

10. D-alanine transport via ABC peptide transporter
   D-Alanine [periplasm] + ATP [cytosol] + H2O [cytosol] -> ADP [cytosol] + D-Alanine [cytosol] + H+ [cytosol] + Phosphate [cytosol]
   Genes: PP_3220

11. Palmitoyl ACP delta-9 desaturase
   H+ + NADPH + O2 + Palmitoyl-ACP (n-C16:0ACP) <-> 2 H2O + Cis-hexadec-9-enoyl-[acyl-carrier protein] (n-C16:1) + NADP+  (cytosol)
   Genes: PP_0217

12. Stearoyl ACP delta-9 desaturase
   H+ + NADPH + O2 + Octadecanoyl-ACP (n-C18:0ACP) <-> 2 H2O + NADP+ + Cis-octadec-9-enoyl-[acyl-carrier protein] ((9Z)-n-C18:1)  (cytosol)
   Genes: PP_0217

13. 1-deoxy-D-xylulose 5-phosphate:thiol sulfurtransferase (ThiG)
   1-deoxy-D-xylulose 5-phosphate + Iminoglycine + Thiamine biosynthesis intermediate 5 -> 2-[(2R,5Z)-2-Carboxy-4-methylthiazol-5(2H)-ylidene]ethyl phosphate + 2 H2O + H+ + Thiamine biosynthesis intermediate 1  (cytosol)
   Genes: PP_5104

14. Thiazole tautomerase (TenI)
   2-[(2R,5Z)-2-Carboxy-4-methylthiazol-5(2H)-ylidene]ethyl phosphate -> 4-Methyl-5-[2-(phosphonooxy)ethyl]-1,3-thiazole-2-carboxylate  (cytosol)
   Genes: PP_4783

15. Thiamine-phosphate diphoshorylase
   2-Methyl-4-amino-5-hydroxymethylpyrimidine diphosphate + 4-Methyl-5-[2-(phosphonooxy)ethyl]-1,3-thiazole-2-carboxylate + 2 H+ -> CO2 + Diphosphate + Thiamin monophosphate  (cytosol)
   Genes: PP_4783

16. Glutathione-specific gamma-glutamylcyclotransferase
   Reduced glutathione -> 5-Oxoproline + Cys Gly  (cytosol)
   Genes: PP_5211

17. 5-Oxoproline amidohydrolase (ATP-hydrolysing) (ir), EC 3.5.2.9
   5-Oxoproline + ATP + 2 H2O -> ADP + L-Glutamate + H+ + Phosphate  (cytosol)
   Genes: PP_3515

18. Heme A synthase, EC 1.3.-.-
   H2O + Heme O + 2 NAD+ <-> 2 H+ + Heme A C49H55FeN4O6 + 2 NADH  (cytosol)
   Genes: PP_0109

19. Inner core lipid A biosynthesis
   0.3128 GDP-L-fucose + 0.0865 KDO-lipid IV A (Synechococcus elongatus 7942) + 0.0558 Undecaprenyl-diphospho-N-acetylglucosamine-N-acetylmannosamine -> 0.3128 GDP + Inner core oligosaccharide lipid A (Synechococcus elongatus 7942) + 0.0558 Undecaprenyl diphosphate  (cytosol)
   Genes: PP_1801 and PP_3142

20. Nitrite reductase (ferredoxin)
   2 Reduced ferredoxin + 2 H+ + Nitrate -> 2 Oxidized ferredoxin + H2O + Nitrite  (cytosol)
   Genes: PP_1703

21. O-antigen transport (periplasm)
   ATP [cytosol] + H2O [cytosol] + O-antigen oligosaccharide (Synechococcus elongatus 7942) [cytosol] -> ADP [cytosol] + H+ [cytosol] + O-antigen oligosaccharide (Synechococcus elongatus 7942) [periplasm] + Phosphate [cytosol]
   Genes: PP_1779 and PP_1778

22. O-antigen ligation (periplasm)
   Inner core oligosaccharide lipid A (Synechococcus elongatus 7942) + O-antigen oligosaccharide (Synechococcus elongatus 7942) -> O-antigen bound to core oligosaccharide lipid A (Synechococcus elongatus 7942) + H2O  (periplasm)
   Genes: PP_1779 and PP_1778

23. Pheophytin pheophorbide hydrolase
   H2O + Pheophytin a -> H+ + Pheophorbide a + Phytol  (cytosol)
   Genes: PP_4624

24. Protoporphyrinogen oxidase (aerobic)
   3 O2 + Protoporphyrinogen IX -> 3 Hydrogen peroxide + Protoporphyrin  (cytosol)
   Genes: PP_0431

25. Querine tRNA-ribosyltransferase
   7-aminomethyl-7-deazaguanine -> 7-aminomethyl-7-deazaguaninyl tRNA  (cytosol)
   Genes: PP_0833

26. S-adenosylmethionine:tRNA ribosyltransferase-isomerase
   S-Adenosyl-L-methionine + 7-aminomethyl-7-deazaguaninyl tRNA -> Adenine + Epoxyquenosine34 tRNA + H+ + L-Methionine  (cytosol)
   Genes: PP_0832

27. Epoxyqueuosine reductase
   Epoxyquenosine34 tRNA + H+ + NADPH -> H2O + NADP+ + Quenosine34 tRNA  (cytosol)
   Genes: PP_4900

Subsystem: MetaDraft reactions bigg2-sel